One subsystem of Path2Models BMID000000140654, a genome-scale metabolic model of Methylobacterium extorquens (strain DSM 5838 / DM4): 4 reactions and 3 genes.
The model assigns no subsystems; reactions are grouped by the KEGG pathway of their KEGG reaction, so a group may be only a fragment of its pathway. Arrows are two-way because the pipeline did not curate directions.

1. dienelactone hydrolase, EC 3.1.1.45
   H2O + 3-Chloro-2-methyldienelactone <-> H(+) + 3-chloro-2-methyl-maleylacetate  (intracellular)
   Genes: METD_RS11005

2. dienelactone hydrolase, EC 3.1.1.-, 3.1.1.45
   H2O + 2-chloro-5-methyl-dienelactone <-> H(+) + 2-chloro-5-methyl-maleylacetate  (intracellular)
   Genes: METD_RS11005

3. Toluene,NADPH:oxogen oxidoreductase (3-hydroxylating), EC 1.14.13.-
   H2O + 3-phenylphenol + NADP(+) <-> H(+) + dioxygen + NADPH + toluene  (intracellular)
   Genes: tolQ

4. toluene,NADH:oxygen oxidoreductase (1,2-hydroxylating), EC 1.14.12.11
   H(+) + NADH(2-) + dioxygen + toluene <-> toluene-cis-1,2-dihydrodiol + NAD(+)  (intracellular)
   Genes: METD_RS04940

Genes: METD_RS04940, METD_RS11005, tolQ

Subsystem: Toluene degradation